One subsystem of agita_genomic (mishakula-group/Dechloromonas_agitata_GSM), a genome-scale metabolic model of an organism or community that the file does not name: 5 reactions and 8 genes.
The model file names no subsystems; reactions are grouped by the subsystem or pathway that their identifiers have in BiGG, VMH, KEGG or MetaCyc, so a group may be only a fragment of its pathway.

reaction | equation | compartment | EC | gene rule | PMID
5-Aminopentanoate:2-oxoglutarate aminotransferase | 5-Aminopentanoate0 [agitata_c] + 2-Oxoglutarate0 [agitata_c] + 0.01 agitata_APTNAT_agitata_c upper bound [fraction_reaction] <-> L-Glutamate0 [agitata_c] + 5-Oxopentanoate0 [agitata_c] + 0.01 agitata_APTNAT_agitata_c lower bound [fraction_reaction] | several | 2.6.1.48 | - | -
L-2-aminoadipate:2-oxoglutarate aminotransferase | L-2-Aminoadipate0 [agitata_c] + 2-Oxoglutarate0 [agitata_c] + 0.01 agitata_AATA_agitata_c upper bound [fraction_reaction] <-> 2-Oxoadipate0 [agitata_c] + L-Glutamate0 [agitata_c] + 0.01 agitata_AATA_agitata_c lower bound [fraction_reaction] | several | 2.6.1.39 | - | -
2-oxoadipate dehydrogenase complex | 2-Oxoadipate0 [agitata_c] + CoA0 [agitata_c] + H+0 [agitata_c] + NAD0 [agitata_c] + 0.01 agitata__2OXOADOXm_agitata_c upper bound [fraction_reaction] -> CO20 [agitata_c] + Glutaryl-CoA0 [agitata_c] + NADH0 [agitata_c] | several | 1.2.4.2 | agitata_NZ_KI912532_1_2240874_2243702 or agitata_NZ_KI912532_1_2243754_2244965 or agitata_NZ_KI912532_1_2245045_2246496 or agitata_NZ_KI912532_1_454622_456052 | -
Glutaryl-CoA:(acceptor) 2,3-oxidoreductase (decarboxylating) | FAD0 [agitata_c] + Glutaryl-CoA0 [agitata_c] + H+0 [agitata_c] + 0.01 agitata_GLUTCOADHc upper bound [fraction_reaction] -> Crotonyl-CoA0 [agitata_c] + CO20 [agitata_c] + FADH20 [agitata_c] | several | 1.3.8.6 | agitata_NZ_KI912532_1_343137_344297 or agitata_NZ_KI912532_1_786535_787662 | -
glutarate-semialdehyde:NAD+ oxidoreductase | H2O0 [agitata_c] + NAD0 [agitata_c] + 5-Oxopentanoate0 [agitata_c] + 0.01 agitata_OXPTNDH_agitata_c upper bound [fraction_reaction] <-> Glutarate0 [agitata_c] + 2 H+0 [agitata_c] + NADH0 [agitata_c] + 0.01 agitata_OXPTNDH_agitata_c lower bound [fraction_reaction] | several | 1.2.1.20 | agitata_NZ_KI912532_1_1338063_1336603 or agitata_NZ_KI912532_1_1972421_1970919 | -

Genes: agitata_NZ_KI912532_1_2240874_2243702, agitata_NZ_KI912532_1_2243754_2244965, agitata_NZ_KI912532_1_2245045_2246496, agitata_NZ_KI912532_1_454622_456052, agitata_NZ_KI912532_1_1338063_1336603, agitata_NZ_KI912532_1_1972421_1970919, agitata_NZ_KI912532_1_343137_344297, agitata_NZ_KI912532_1_786535_787662

Subsystem: Lysine metabolism